Lactobacillus plantarum strain RI-513 (Tjmoutinho/Lactobacillus): Fructose and mannose metabolism
Organism: Lactiplantibacillus plantarum
9 reactions and 12 genes.
The model file names no subsystems; reactions are grouped by the subsystem or pathway that their identifiers have in BiGG, VMH, KEGG or MetaCyc, so a group may be only a fragment of its pathway.

1. D-sorbitol-6-phosphate:NAD 2-oxidoreductase, EC 1.1.1.140
   NAD + Sorbitol 6-phosphate <=> NADH + H+ + D-fructose-6-phosphate  (cytosol)
   Genes: (1590_._382_._peg_._656 or 1590_._382_._peg_._683) or (1590_._382_._peg_._656 or 1590_._382_._peg_._683)

2. ATP:6-deoxy-L-galactose 1-phosphotransferase, EC 2.7.1.52
   ATP + L-Fucose <=> ADP + H+ + L-Fucose 1-phosphate  (cytosol)
   Genes: 1590_._382_._peg_._1977

3. ATP:D-fructose 1-phosphotransferase, EC 2.7.1.3
   ATP + D-Fructose <=> ADP + H+ + D-fructose-1-phosphate  (cytosol)
   Genes: 1590_._382_._peg_._1023

4. ATP:D-fructose-1-phosphate 6-phosphotransferase, EC 2.7.1.56
   ATP + D-fructose-1-phosphate <=> ADP + H+ + D-fructose-1,6-bisphosphate  (cytosol)
   Genes: 1590_._382_._peg_._1977 or 1590_._382_._peg_._2132

5. D-Fructose 1-phosphate D-glyceraldehyde-3-phosphate-lyase, EC 4.1.2.13
   D-fructose-1-phosphate <=> Glycerone-phosphate + D-Glyceraldehyde  (cytosol)
   Genes: 1590_._382_._peg_._2243

6. L-Rhamnulose-1-phosphate lactaldehyde-lyase, EC 4.1.2.19
   L-Rhamnulose 1-phosphate <=> Glycerone-phosphate + L-Lactaldehyde  (cytosol)
   Genes: 1590_._382_._peg_._627 or (1590_._382_._peg_._1807 or 1590_._382_._peg_._599)

7. ATP:D-glyceraldehyde 3-phosphotransferase, EC 2.7.1.28
   ATP + D-Glyceraldehyde <=> ADP + H+ + Glyceraldehyde3-phosphate  (cytosol)
   Genes: 1590_._382_._peg_._2811

8. L-Rhamnose ketol-isomerase, EC 5.3.1.14
   L-Rhamnose <=> L-Rhamnulose  (cytosol)
   Genes: 1590_._382_._peg_._628 or 1590_._382_._peg_._628

9. ATP:L-rhamnulose 1-phosphotransferase, EC 2.7.1.5
   ATP + L-Rhamnulose <=> ADP + H+ + L-Rhamnulose 1-phosphate  (cytosol)
   Genes: 1590_._382_._peg_._630

Genes: 1590_._382_._peg_._2811, 1590_._382_._peg_._1977, 1590_._382_._peg_._2132, 1590_._382_._peg_._630, 1590_._382_._peg_._656, 1590_._382_._peg_._683, 1590_._382_._peg_._1023, 1590_._382_._peg_._2243, 1590_._382_._peg_._628, 1590_._382_._peg_._627, 1590_._382_._peg_._1807, 1590_._382_._peg_._599